One subsystem of SRR9220386.asm1 (Gibbons-Lab/2021_microbiome_course_data), a genome-scale metabolic model of an organism or community that the file does not name: 5 reactions and 3 genes.
The model file names no subsystems; reactions are grouped by the subsystem or pathway that their identifiers have in BiGG, VMH, KEGG or MetaCyc, so a group may be only a fragment of its pathway.

- ATP + CoA + Hexadecanoate (n-C16:0) -> AMP + Palmitoyl-CoA (n-C16:0CoA) + Diphosphate in the cytosol. Fatty acid  CoA ligase  hexadecanoate (EC 6.2.1.3), encoded by k141_36_115 or k141_55_186 or k141_55_187. Rhea 30751, 30752; KEGG R01280; MetaNetX MNXR99153.
- ATP + CoA + Hexadecenoate (n-C16:1) -> AMP + Hexadecenoyl-CoA (n-C16:1CoA) + Diphosphate in the cytosol. Fatty acid  CoA ligase  hexadecenoate, encoded by k141_36_115 or k141_55_186 or k141_55_187. MetaNetX MNXR99156.
- ATP + CoA + Octadecanoate (n-C18:0) -> AMP + Diphosphate + Stearoyl-CoA (n-C18:0CoA) in the cytosol. Fatty acid  CoA ligase  octadecanoate (EC 6.2.1.3), encoded by k141_55_186. Rhea 33615, 33616; MetaNetX MNXR99164.
- ATP + CoA + Octadecenoate (n-C18:1) -> AMP + Octadecenoyl-CoA (n-C18:1CoA) + Diphosphate in the cytosol. Fatty acid  CoA ligase  octadecenoate, encoded by k141_36_115 or k141_55_186 or k141_55_187. MetaNetX MNXR99168.
- ATP + CoA + Octanoate (n-C8:0) -> AMP + Octanoyl-CoA (n-C8:0CoA) + Diphosphate in the cytosol. Fatty-acid--CoA ligase (octanoate) (EC 6.2.1.3), no gene assigned. Rhea 33631, 33632; MetaNetX MNXR99205.

Subsystem: Fatty acid activation